indole-3-acetate biosynthesis VI (bacteria) in an organism or community that the file does not name
Subsystem of akk_GCF_000020225.1 (Zhangjyfree/fast-mic-manuscript), a genome-scale metabolic model of an organism or community that the file does not name. It holds 10 reactions and 4 genes.

- 2-Oxoglutarate + L-Aspartate <=> Oxaloacetate + L-Glutamate in the cytosol. L-Aspartate:2-oxoglutarate aminotransferase (EC 2.6.1.1, 2.6.1.57, 2.6.1.27), encoded by NC_010655_1_1592 or NC_010655_1_1781 or NC_010655_1_2148.
- 2-Oxoglutarate + L-Tryptophan <=> L-Glutamate + Indolepyruvate in the cytosol. L-Tryptophan:2-oxoglutarate aminotransferase (EC 2.6.1.1, 2.6.1.57, 2.6.1.27), encoded by NC_010655_1_1592 or NC_010655_1_1781 or NC_010655_1_2148.
- 2-Oxoglutarate + L-Phenylalanine <=> L-Glutamate + Phenylpyruvate in the cytosol. L-Phenylalanine:2-oxoglutarate aminotransferase (EC 2.6.1.1, 2.6.1.57, 2.6.1.27), encoded by NC_010655_1_1592 or NC_010655_1_1781 or NC_010655_1_2148.
- 2-Oxoglutarate + L-Tyrosine <=> L-Glutamate + p-hydroxyphenylpyruvate in the cytosol. L-Tyrosine:2-oxoglutarate aminotransferase (EC 2.6.1.1, 2.6.1.57, 2.6.1.27), encoded by NC_010655_1_1592 or NC_010655_1_1781 or NC_010655_1_2148.
- 2-Oxoglutarate + L-Cysteine <=> L-Glutamate + Mercaptopyruvate in the cytosol. L-Cysteine:2-oxoglutarate aminotransferase (EC 2.6.1.1, 2.6.1.57, 2.6.1.27), encoded by NC_010655_1_1592 or NC_010655_1_1781 or NC_010655_1_2148.
- 2-Oxoglutarate + L-Cysteate <=> L-Glutamate + 3-Sulfopyruvate in the cytosol. L-Cysteate:2-oxoglutarate aminotransferase (EC 2.6.1.1, 2.6.1.57, 2.6.1.27), encoded by NC_010655_1_1592 or NC_010655_1_1781 or NC_010655_1_2148.
- 2-Oxoglutarate + 3-Sulfinoalanine <=> L-Glutamate + 3-Sulfinopyruvate in the cytosol. 3-Sulfino-L-alanine:2-oxoglutarate aminotransferase (EC 2.6.1.1, 2.6.1.57, 2.6.1.27), encoded by NC_010655_1_1592 or NC_010655_1_1781 or NC_010655_1_2148.
- 2-Oxoglutarate + 5-Hydroxy-L-tryptophan <=> L-Glutamate + 5-Hydroxyindolepyruvate in the cytosol. 5-Hydroxy-L-tryptophan:2-oxoglutarate aminotransferase (EC 2.6.1.1, 2.6.1.57, 2.6.1.27), encoded by NC_010655_1_1592 or NC_010655_1_1781 or NC_010655_1_2148.
- 2-Oxoglutarate + (2S,4R)-2-amino-4-hydroxypentanedioate <=> L-Glutamate + (2R)-2-hydroxy-4-oxopentanedioate in the cytosol. L-erythro-4-Hydroxyglutamate:2-oxoglutarate aminotransferase (EC 2.6.1.1, 2.6.1.57, 2.6.1.27), encoded by NC_010655_1_1592 or NC_010655_1_1781 or NC_010655_1_2148.
- H+ + Indolepyruvate => CO2 + Indoleacetaldehyde in the cytosol. 3-(indol-3-yl)pyruvate carboxy-lyase [(2-indol-3-yl)acetaldehyde-forming] (EC 4.1.1.43), encoded by NC_010655_1_889.

Genes: NC_010655_1_1592, NC_010655_1_1781, NC_010655_1_2148, NC_010655_1_889